EMBL GEMs Vagococcus fluvialis bH819: Amino Acid Metabolism
Organism: Vagococcus fluvialis bH819
3 reactions and 2 genes.
The model file names no subsystems; reactions are grouped by the subsystem or pathway that their identifiers have in BiGG, VMH, KEGG or MetaCyc, so a group may be only a fragment of its pathway.

1. L-alanine dehydrogenase, EC 1.4.1.1
   L-Alanine + H2O + NAD+ -> H+ + NADH + Ammonium + Pyruvate  (cytosol)
   Genes: WP_086952805.1

2. Pyridoxal-5-phosphate synthase
   Glyceraldehyde 3-phosphate + L-Glutamine + Alpha-D-Ribose 5-phosphate -> L-Glutamate + H+ + 3 H2O + Phosphate + Pyridoxal 5'-phosphate  (cytosol)

3. Ornithine transacetylase, EC 2.3.1.35
   N2-Acetyl-L-ornithine + L-Glutamate <-> N-Acetyl-L-glutamate + Ornithine  (cytosol)
   Genes: WP_086951795.1